# Fatty acid biosynthesis - Cellulophaga lytica DSM 7489
KEGG pathway cly00061
Organism: Cellulophaga lytica DSM 7489 (Prokaryotes > Bacteria > Bacteroidota > Cellulophaga)
Derived from the reference map by orthology, which does not show that the pathway is active here.
Class: Metabolism > Lipid metabolism

Fatty acid biosynthesis, elongation (module M00083, complete in this genome):
1) Acetyl-[acyl-carrier protein] + Malonyl-[acyl-carrier protein] => Acetoacetyl-[acp]. Acetyl-[acyl-carrier protein] + Malonyl-[acyl-carrier protein] <=> Acetoacetyl-[acp] + CO2 + Acyl-carrier protein (R04355, EC 2.3.1.179). Catalysed by 3-oxoacyl-[acyl-carrier-protein] synthase II: Celly_1253.
2) Acetoacetyl-[acp] <=> (3R)-3-Hydroxybutanoyl-[acyl-carrier protein]. (3R)-3-Hydroxybutanoyl-[acyl-carrier protein] + NADP+ <=> Acetoacetyl-[acp] + NADPH + H+ (R04533, EC 1.1.1.100). Catalysed by 3-oxoacyl-[acyl-carrier protein] reductase: Celly_2962.
3) (3R)-3-Hydroxybutanoyl-[acyl-carrier protein] <=> But-2-enoyl-[acyl-carrier protein]. (3R)-3-Hydroxybutanoyl-[acyl-carrier protein] <=> But-2-enoyl-[acyl-carrier protein] + H2O (R04428, EC 4.2.1.59). Catalysed by UDP-3-O-[3-hydroxymyristoyl] N-acetylglucosamine deacetylase / 3-hydroxyacyl-[acyl-carrier-protein] dehydratase: Celly_2968.
4) But-2-enoyl-[acyl-carrier protein] <=> Butyryl-[acp]. Butyryl-[acp] + NAD+ <=> But-2-enoyl-[acyl-carrier protein] + NADH + H+ (R04429, EC 1.3.1.9). Catalysed by enoyl-[acyl-carrier protein] reductase I: Celly_3288; enoyl-[acyl-carrier protein] reductase II: Celly_0217. Alternatively: Butyryl-[acp] + NADP+ <=> But-2-enoyl-[acyl-carrier protein] + NADPH + H+ (R04430, EC 1.3.1.10). Catalysed by enoyl-[acyl-carrier protein] reductase I: Celly_3288.
5) Butyryl-[acp] + Malonyl-[acyl-carrier protein] => 3-Oxohexanoyl-[acp]. Butyryl-[acp] + Malonyl-[acyl-carrier protein] <=> 3-Oxohexanoyl-[acp] + CO2 + Acyl-carrier protein (R04952, EC 2.3.1.179). Catalysed by 3-oxoacyl-[acyl-carrier-protein] synthase II: Celly_1253.
6) 3-Oxohexanoyl-[acp] <=> (3R)-3-Hydroxyhexanoyl-[acyl-carrier protein]. (3R)-3-Hydroxyhexanoyl-[acyl-carrier protein] + NADP+ <=> 3-Oxohexanoyl-[acp] + NADPH + H+ (R04953, EC 1.1.1.100). Catalysed by 3-oxoacyl-[acyl-carrier protein] reductase: Celly_2962.
7) (3R)-3-Hydroxyhexanoyl-[acyl-carrier protein] <=> trans-Hex-2-enoyl-[acp]. (3R)-3-Hydroxyhexanoyl-[acyl-carrier protein] <=> trans-Hex-2-enoyl-[acp] + H2O (R04954, EC 4.2.1.59). Catalysed by UDP-3-O-[3-hydroxymyristoyl] N-acetylglucosamine deacetylase / 3-hydroxyacyl-[acyl-carrier-protein] dehydratase: Celly_2968.
8) trans-Hex-2-enoyl-[acp] <=> Hexanoyl-[acp]. Hexanoyl-[acp] + NAD+ <=> trans-Hex-2-enoyl-[acp] + NADH + H+ (R04955, EC 1.3.1.9). Catalysed by enoyl-[acyl-carrier protein] reductase I: Celly_3288; enoyl-[acyl-carrier protein] reductase II: Celly_0217. Alternatively: Hexanoyl-[acp] + NADP+ <=> trans-Hex-2-enoyl-[acp] + NADPH + H+ (R04956, EC 1.3.1.10). Catalysed by enoyl-[acyl-carrier protein] reductase I: Celly_3288.
9) Hexanoyl-[acp] + Malonyl-[acyl-carrier protein] => 3-Oxooctanoyl-[acp]. Hexanoyl-[acp] + Malonyl-[acyl-carrier protein] <=> 3-Oxooctanoyl-[acp] + CO2 + Acyl-carrier protein (R04957, EC 2.3.1.179). Catalysed by 3-oxoacyl-[acyl-carrier-protein] synthase II: Celly_1253.
10) 3-Oxooctanoyl-[acp] <=> (3R)-3-Hydroxyoctanoyl-[acyl-carrier protein]. (3R)-3-Hydroxyoctanoyl-[acyl-carrier protein] + NADP+ <=> 3-Oxooctanoyl-[acp] + NADPH + H+ (R04536, EC 1.1.1.100). Catalysed by 3-oxoacyl-[acyl-carrier protein] reductase: Celly_2962.
11) (3R)-3-Hydroxyoctanoyl-[acyl-carrier protein] <=> trans-Oct-2-enoyl-[acp]. (3R)-3-Hydroxyoctanoyl-[acyl-carrier protein] <=> trans-Oct-2-enoyl-[acp] + H2O (R04537, EC 4.2.1.59). Catalysed by UDP-3-O-[3-hydroxymyristoyl] N-acetylglucosamine deacetylase / 3-hydroxyacyl-[acyl-carrier-protein] dehydratase: Celly_2968.
12) trans-Oct-2-enoyl-[acp] <=> Octanoyl-[acp]. Octanoyl-[acp] + NAD+ <=> trans-Oct-2-enoyl-[acp] + NADH + H+ (R04958, EC 1.3.1.9). Catalysed by enoyl-[acyl-carrier protein] reductase I: Celly_3288; enoyl-[acyl-carrier protein] reductase II: Celly_0217. Alternatively: Octanoyl-[acp] + NADP+ <=> trans-Oct-2-enoyl-[acp] + NADPH + H+ (R04959, EC 1.3.1.10). Catalysed by enoyl-[acyl-carrier protein] reductase I: Celly_3288.
13) Octanoyl-[acp] + Malonyl-[acyl-carrier protein] => 3-Oxodecanoyl-[acp]. Octanoyl-[acp] + Malonyl-[acyl-carrier protein] <=> 3-Oxodecanoyl-[acp] + CO2 + Acyl-carrier protein (R04960, EC 2.3.1.179). Catalysed by 3-oxoacyl-[acyl-carrier-protein] synthase II: Celly_1253.
14) 3-Oxodecanoyl-[acp] <=> (3R)-3-Hydroxydecanoyl-[acyl-carrier protein]. (3R)-3-Hydroxydecanoyl-[acyl-carrier protein] + NADP+ <=> 3-Oxodecanoyl-[acp] + NADPH (R04534, EC 1.1.1.100). Catalysed by 3-oxoacyl-[acyl-carrier protein] reductase: Celly_2962.
15) (3R)-3-Hydroxydecanoyl-[acyl-carrier protein] <=> trans-Dec-2-enoyl-[acp]. (3R)-3-Hydroxydecanoyl-[acyl-carrier protein] <=> trans-Dec-2-enoyl-[acp] + H2O (R04535, EC 4.2.1.59). Catalysed by UDP-3-O-[3-hydroxymyristoyl] N-acetylglucosamine deacetylase / 3-hydroxyacyl-[acyl-carrier-protein] dehydratase: Celly_2968.
16) trans-Dec-2-enoyl-[acp] <=> Decanoyl-[acp]. Decanoyl-[acp] + NAD+ <=> trans-Dec-2-enoyl-[acp] + NADH + H+ (R04961, EC 1.3.1.9). Catalysed by enoyl-[acyl-carrier protein] reductase I: Celly_3288; enoyl-[acyl-carrier protein] reductase II: Celly_0217. Alternatively: Decanoyl-[acp] + NADP+ <=> trans-Dec-2-enoyl-[acp] + NADPH + H+ (R04962, EC 1.3.1.10). Catalysed by enoyl-[acyl-carrier protein] reductase I: Celly_3288.
17) Decanoyl-[acp] + Malonyl-[acyl-carrier protein] => 3-Oxododecanoyl-[acp]. Decanoyl-[acp] + Malonyl-[acyl-carrier protein] <=> 3-Oxododecanoyl-[acp] + CO2 + Acyl-carrier protein (R04963, EC 2.3.1.179). Catalysed by 3-oxoacyl-[acyl-carrier-protein] synthase II: Celly_1253.
18) 3-Oxododecanoyl-[acp] <=> (3R)-3-Hydroxydodecanoyl-[acyl-carrier protein]. (3R)-3-Hydroxydodecanoyl-[acyl-carrier protein] + NADP+ <=> 3-Oxododecanoyl-[acp] + NADPH + H+ (R04964, EC 1.1.1.100). Catalysed by 3-oxoacyl-[acyl-carrier protein] reductase: Celly_2962.
19) (3R)-3-Hydroxydodecanoyl-[acyl-carrier protein] <=> trans-Dodec-2-enoyl-[acp]. (3R)-3-Hydroxydodecanoyl-[acyl-carrier protein] <=> trans-Dodec-2-enoyl-[acp] + H2O (R04965, EC 4.2.1.59). Catalysed by UDP-3-O-[3-hydroxymyristoyl] N-acetylglucosamine deacetylase / 3-hydroxyacyl-[acyl-carrier-protein] dehydratase: Celly_2968.
20) trans-Dodec-2-enoyl-[acp] <=> Dodecanoyl-[acyl-carrier protein]. Dodecanoyl-[acyl-carrier protein] + NAD+ <=> trans-Dodec-2-enoyl-[acp] + NADH + H+ (R04724, EC 1.3.1.9). Catalysed by enoyl-[acyl-carrier protein] reductase I: Celly_3288; enoyl-[acyl-carrier protein] reductase II: Celly_0217. Alternatively: Dodecanoyl-[acyl-carrier protein] + NADP+ <=> trans-Dodec-2-enoyl-[acp] + NADPH + H+ (R04725, EC 1.3.1.10). Catalysed by enoyl-[acyl-carrier protein] reductase I: Celly_3288.
21) Dodecanoyl-[acyl-carrier protein] + Malonyl-[acyl-carrier protein] => 3-Oxotetradecanoyl-[acp]. Dodecanoyl-[acyl-carrier protein] + Malonyl-[acyl-carrier protein] <=> 3-Oxotetradecanoyl-[acp] + CO2 + Acyl-carrier protein (R04726, EC 2.3.1.179). Catalysed by 3-oxoacyl-[acyl-carrier-protein] synthase II: Celly_1253.
22) 3-Oxotetradecanoyl-[acp] <=> (3R)-3-Hydroxytetradecanoyl-[acyl-carrier protein]. (3R)-3-Hydroxytetradecanoyl-[acyl-carrier protein] + NADP+ <=> 3-Oxotetradecanoyl-[acp] + NADPH + H+ (R04566, EC 1.1.1.100). Catalysed by 3-oxoacyl-[acyl-carrier protein] reductase: Celly_2962.
23) (3R)-3-Hydroxytetradecanoyl-[acyl-carrier protein] <=> trans-Tetradec-2-enoyl-[acp]. (3R)-3-Hydroxytetradecanoyl-[acyl-carrier protein] <=> trans-Tetradec-2-enoyl-[acp] + H2O (R04568, EC 4.2.1.59). Catalysed by UDP-3-O-[3-hydroxymyristoyl] N-acetylglucosamine deacetylase / 3-hydroxyacyl-[acyl-carrier-protein] dehydratase: Celly_2968.
24) trans-Tetradec-2-enoyl-[acp] <=> Tetradecanoyl-[acp]. Tetradecanoyl-[acp] + NAD+ <=> trans-Tetradec-2-enoyl-[acp] + NADH + H+ (R04966, EC 1.3.1.9). Catalysed by enoyl-[acyl-carrier protein] reductase I: Celly_3288; enoyl-[acyl-carrier protein] reductase II: Celly_0217. Alternatively: Tetradecanoyl-[acp] + NADP+ <=> trans-Tetradec-2-enoyl-[acp] + NADPH + H+ (R04967, EC 1.3.1.10). Catalysed by enoyl-[acyl-carrier protein] reductase I: Celly_3288.
25) Tetradecanoyl-[acp] + Malonyl-[acyl-carrier protein] => 3-Oxohexadecanoyl-[acp]. Tetradecanoyl-[acp] + Malonyl-[acyl-carrier protein] <=> 3-Oxohexadecanoyl-[acp] + CO2 + Acyl-carrier protein (R04968, EC 2.3.1.179). Catalysed by 3-oxoacyl-[acyl-carrier-protein] synthase II: Celly_1253.
26) 3-Oxohexadecanoyl-[acp] <=> (3R)-3-Hydroxypalmitoyl-[acyl-carrier protein]. (3R)-3-Hydroxypalmitoyl-[acyl-carrier protein] + NADP+ <=> 3-Oxohexadecanoyl-[acp] + NADPH + H+ (R04543, EC 1.1.1.100). Catalysed by 3-oxoacyl-[acyl-carrier protein] reductase: Celly_2962.
27) (3R)-3-Hydroxypalmitoyl-[acyl-carrier protein] <=> trans-Hexadec-2-enoyl-[acp]. (3R)-3-Hydroxypalmitoyl-[acyl-carrier protein] <=> trans-Hexadec-2-enoyl-[acp] + H2O (R04544, EC 4.2.1.59). Catalysed by UDP-3-O-[3-hydroxymyristoyl] N-acetylglucosamine deacetylase / 3-hydroxyacyl-[acyl-carrier-protein] dehydratase: Celly_2968.
28) trans-Hexadec-2-enoyl-[acp] <=> Hexadecanoyl-[acp]. Hexadecanoyl-[acp] + NAD+ <=> trans-Hexadec-2-enoyl-[acp] + NADH + H+ (R04969, EC 1.3.1.9). Catalysed by enoyl-[acyl-carrier protein] reductase I: Celly_3288; enoyl-[acyl-carrier protein] reductase II: Celly_0217. Alternatively: Hexadecanoyl-[acp] + NADP+ <=> trans-Hexadec-2-enoyl-[acp] + NADPH + H+ (R04970, EC 1.3.1.10). Catalysed by enoyl-[acyl-carrier protein] reductase I: Celly_3288.

Fatty acid biosynthesis, initiation (module M00082, complete in this genome):
1) Acetyl-CoA <=> Malonyl-CoA. ATP + Acetyl-CoA + HCO3- <=> ADP + Orthophosphate + Malonyl-CoA (R00742, EC 6.4.1.2). Catalysed by acetyl-CoA carboxylase, biotin carboxylase subunit: Celly_1266; acetyl-CoA carboxylase carboxyl transferase subunit alpha: Celly_2398; acetyl-CoA carboxylase carboxyl transferase subunit beta: Celly_0651; acetyl-CoA carboxylase biotin carboxyl carrier protein: Celly_1267.
2) Malonyl-CoA => Malonyl-[acyl-carrier protein]. Malonyl-CoA + Acyl-carrier protein <=> CoA + Malonyl-[acyl-carrier protein] (R01626, EC 2.3.1.39). Catalysed by [acyl-carrier-protein] S-malonyltransferase: Celly_1904.
3) From the substrate of step 1: Acetyl-CoA => Acetyl-[acyl-carrier protein]. Reaction R01624. No gene is listed for this step.
4) Acetyl-[acyl-carrier protein] + Malonyl-[acyl-carrier protein] => Acetoacetyl-[acp]. Reaction R04355 (Celly_1253), as in step 1 of module M00083.
  Alternative to steps 3-4: Acetyl-CoA + Malonyl-[acyl-carrier protein] => Acetoacetyl-[acp]. Acetyl-CoA + Malonyl-[acyl-carrier protein] <=> Acetoacetyl-[acp] + CoA + CO2 (R10707, EC 2.3.1.180). Catalysed by 3-oxoacyl-[acyl-carrier-protein] synthase III: Celly_0491, Celly_1268, Celly_2083.

Further reactions:
  Hexadecanoic acid => Palmitoyl-CoA. ATP + Hexadecanoic acid + CoA <=> AMP + Palmitoyl-CoA + Diphosphate (R01280, EC 6.2.1.3). Catalysed by long-chain-fatty-acid---CoA ligase: Celly_2547.
  Acyl-[acyl-carrier protein] + Malonyl-[acyl-carrier protein] => 3-Oxoacyl-[acyl-carrier protein]. Acyl-[acyl-carrier protein] + Malonyl-[acyl-carrier protein] <=> 3-Oxoacyl-[acyl-carrier protein] + CO2 + Acyl-carrier protein (R02768, EC 2.3.1.179). Catalysed by 3-oxoacyl-[acyl-carrier-protein] synthase II: Celly_1253.
  3-Oxoacyl-[acyl-carrier protein] <=> (3R)-3-Hydroxyacyl-[acyl-carrier protein]. (3R)-3-Hydroxyacyl-[acyl-carrier protein] + NADP+ <=> 3-Oxoacyl-[acyl-carrier protein] + NADPH + H+ (R02767, EC 1.1.1.100). Catalysed by 3-oxoacyl-[acyl-carrier protein] reductase: Celly_2962.
  (3R)-3-Hydroxyacyl-[acyl-carrier protein] <=> trans-2,3-Dehydroacyl-[acyl-carrier protein]. (3R)-3-Hydroxyacyl-[acyl-carrier protein] <=> trans-2,3-Dehydroacyl-[acyl-carrier protein] + H2O (R10208, EC 4.2.1.59). Catalysed by UDP-3-O-[3-hydroxymyristoyl] N-acetylglucosamine deacetylase / 3-hydroxyacyl-[acyl-carrier-protein] dehydratase: Celly_2968.
  trans-2,3-Dehydroacyl-[acyl-carrier protein] <=> Acyl-[acyl-carrier protein]. Acyl-[acyl-carrier protein] + NAD+ <=> trans-2,3-Dehydroacyl-[acyl-carrier protein] + NADH + H+ (R01403, EC 1.3.1.9). Catalysed by enoyl-[acyl-carrier protein] reductase I: Celly_3288; enoyl-[acyl-carrier protein] reductase II: Celly_0217.
  trans-2,3-Dehydroacyl-[acyl-carrier protein] <=> Acyl-[acyl-carrier protein]. Acyl-[acyl-carrier protein] + NADP+ <=> trans-2,3-Dehydroacyl-[acyl-carrier protein] + NADPH + H+ (R01404, EC 1.3.1.10). Catalysed by enoyl-[acyl-carrier protein] reductase I: Celly_3288.
  Hexadecanoyl-[acp] + Malonyl-[acyl-carrier protein] => 3-Oxostearoyl-[acp]. Hexadecanoyl-[acp] + Malonyl-[acyl-carrier protein] <=> 3-Oxostearoyl-[acp] + Acyl-carrier protein + CO2 (R07762, EC 2.3.1.179). Catalysed by 3-oxoacyl-[acyl-carrier-protein] synthase II: Celly_1253.
  3-Oxostearoyl-[acp] <=> (3R)-3-Hydroxyoctadecanoyl-[acyl-carrier protein]. 3-Oxostearoyl-[acp] + NADPH + H+ <=> (3R)-3-Hydroxyoctadecanoyl-[acyl-carrier protein] + NADP+ (R07763, EC 1.1.1.100). Catalysed by 3-oxoacyl-[acyl-carrier protein] reductase: Celly_2962.
  (2E)-Octadecenoyl-[acp] <=> Octadecanoyl-[acyl-carrier protein]. (2E)-Octadecenoyl-[acp] + NADH + H+ <=> Octadecanoyl-[acyl-carrier protein] + NAD+ (R07765, EC 1.3.1.9). Catalysed by enoyl-[acyl-carrier protein] reductase I: Celly_3288; enoyl-[acyl-carrier protein] reductase II: Celly_0217.
  Octadecanoyl-[acyl-carrier protein] => Oleoyl-[acyl-carrier protein]. Octadecanoyl-[acyl-carrier protein] + 2 Reduced ferredoxin + Oxygen + 2 H+ <=> Oleoyl-[acyl-carrier protein] + 2 Oxidized ferredoxin + 2 H2O (R03370, EC 1.14.19.2). Catalysed by acyl-[acyl-carrier protein] desaturase: Celly_1131.
  Hexadecanoyl-[acp] => Hexadecenoyl-[acyl-carrier protein]. Hexadecanoyl-[acp] + 2 Reduced ferredoxin + Oxygen + 2 H+ <=> Hexadecenoyl-[acyl-carrier protein] + 2 Oxidized ferredoxin + 2 H2O (R08161, EC 1.14.19.2). Catalysed by acyl-[acyl-carrier protein] desaturase: Celly_1131.
  Long-chain fatty acid => Long-chain acyl-CoA. ATP + Long-chain fatty acid + CoA <=> AMP + Diphosphate + Long-chain acyl-CoA (R00390, EC 6.2.1.3). Catalysed by long-chain-fatty-acid---CoA ligase: Celly_2547.

Other genes on the map:
  Celly_1252: Acyl carrier protein [K02078]

Modules complete in this genome:
  beta-Oxidation, acyl-CoA synthesis (M00086)
  Fatty acid biosynthesis, initiation (M00082)
  Fatty acid biosynthesis, elongation (M00083)
